AGORA2 Streptococcus mitis bv 2 str SK95: Vitamin B12 metabolism
Organism: Streptococcus mitis bv 2 str SK95
8 reactions and 2 genes.

- ATP + Cobinamide + H+ <-> Adenosyl cobinamide + triphosphate(5-) in the cytosol. Cobinamide adenyltransferase (EC 2.5.1.17), no gene assigned.
- Adenosyl cobinamide + GTP -> Adenosyl cobinamide phosphate + GDP + H+ in the cytosol. Adenosyl cobinamide kinase (GTP) (EC 2.7.1.156), no gene assigned.
- Adenosyl cobinamide phosphate + GTP + H+ -> Adenosine-GDP-cobinamide + Diphosphate in the cytosol. Adenosyl cobinamide phosphate guanyltransferase (EC 2.7.1.156), no gene assigned.
- Adenosine-GDP-cobinamide + N1-(alpha-D-ribosyl)-5,6-dimethylbenzimidazole -> Adenosylcobalamin + GMP + H+ in the cytosol. Adenosylcobalamin 5-phosphate synthase (EC 3.1.3.73), no gene assigned.
- cobalt-precorrin 8 <-> Cobyrinate in the cytosol. precorrin-8X methylmutase (EC 5.4.1.2), encoded by WP_000222126.1 or HMPREF9965_RS09060.
- 2 S-Adenosyl-L-methionine + Coproporphyrinogen III -> 2 CO2 + 2 5-Deoxyadenosine + 2 L-methionine + Protoporphyrinogen IX in the cytosol. Oxygen Independent coproporphyrinogen-III oxidase (EC 1.3.99.22), no gene assigned.
- H+ + Precorrin 8 -> Hydrogenobyrinate in the cytosol. precorrin-8X methylmutase (EC 5.4.1.2), encoded by WP_000222126.1 or HMPREF9965_RS09060.
- N1-(5-Phospho-alpha-D-ribosyl)-5,6-dimethylbenzimidazole + H2O -> phosphate + N1-(alpha-D-ribosyl)-5,6-dimethylbenzimidazole in the cytosol. alpha-ribazole 5-phosphate phosphatase (EC 3.1.3.-), no gene assigned.